A KEGG organism pathway
Organism: Abyssalbus ytuae (Prokaryotes > Bacteria > Bacteroidota > Abyssalbus)
Genes are placed on KEGG's reference pathway by orthology. The organism may not use every step.

Reaction sequence 1:
1. alpha-D-Glucose => alpha-D-Glucose 6-phosphate. ATP + alpha-D-Glucose <=> ADP + alpha-D-Glucose 6-phosphate (R01786, EC 2.7.1.2). Catalysed by glucokinase: MQE35_01225.
2. alpha-D-Glucose 6-phosphate <=> D-Fructose 6-phosphate (R13199, EC 5.3.1.9). Catalysed by glucose-6-phosphate isomerase: pgi (MQE35_07510).
3. D-Fructose 6-phosphate => D-Fructose 1,6-bisphosphate. ATP + D-Fructose 6-phosphate <=> ADP + D-Fructose 1,6-bisphosphate (R00756, EC 2.7.1.11). Catalysed by 6-phosphofructokinase 1: MQE35_15590, pfkA (MQE35_15635).
4. D-Fructose 1,6-bisphosphate <=> Glycerone phosphate + D-Glyceraldehyde 3-phosphate (R01068, EC 4.1.2.13). Catalysed by fructose-bisphosphate aldolase, class II: fbaA (MQE35_13675).
5. Glycerone phosphate <=> D-Glyceraldehyde 3-phosphate. D-Glyceraldehyde 3-phosphate <=> Glycerone phosphate (R01015, EC 5.3.1.1). Catalysed by triosephosphate isomerase (TIM): tpiA (MQE35_12555).
6. D-Glyceraldehyde 3-phosphate <=> 3-Phospho-D-glyceroyl phosphate. D-Glyceraldehyde 3-phosphate + Orthophosphate + NAD+ <=> 3-Phospho-D-glyceroyl phosphate + NADH + H+ (R01061, EC 1.2.1.12). Catalysed by glyceraldehyde 3-phosphate dehydrogenase (phosphorylating): gap (MQE35_02295), MQE35_09970, gap (MQE35_15640).
7. 3-Phospho-D-glyceroyl phosphate <=> 3-Phospho-D-glycerate. ATP + 3-Phospho-D-glycerate <=> ADP + 3-Phospho-D-glyceroyl phosphate (R01512, EC 2.7.2.3). Catalysed by phosphoglycerate kinase: MQE35_08870.
8. 3-Phospho-D-glycerate <=> 2-Phospho-D-glycerate. 2-Phospho-D-glycerate <=> 3-Phospho-D-glycerate (R01518, EC 5.4.2.12). Catalysed by 2,3-bisphosphoglycerate-independent phosphoglycerate mutase: gpmI (MQE35_03390).
9. 2-Phospho-D-glycerate <=> Phosphoenolpyruvate. 2-Phospho-D-glycerate <=> Phosphoenolpyruvate + H2O (R00658, EC 4.2.1.11). Catalysed by enolase 1/2/3: eno (MQE35_11780).
10. Phosphoenolpyruvate => Pyruvate. ATP + Pyruvate <=> ADP + Phosphoenolpyruvate (R00200, EC 2.7.1.40). Catalysed by pyruvate kinase: pyk (MQE35_08085), MQE35_13965.

Reaction sequence 2:
1. Acetyl-CoA + Oxaloacetate <=> Citrate. Citrate + CoA <=> Acetyl-CoA + H2O + Oxaloacetate (R00351, EC 2.3.3.1). Catalysed by citrate synthase: MQE35_11790.
2. Citrate => Isocitrate. Citrate <=> cis-Aconitate + H2O (R01325, EC 4.2.1.3). Catalysed by aconitate hydratase A / 2-methylisocitrate dehydratase: MQE35_03195. Then: Isocitrate <=> cis-Aconitate + H2O (R01900, EC 4.2.1.3). Catalysed by aconitate hydratase A / 2-methylisocitrate dehydratase: MQE35_03195. Alternatively: Citrate <=> Isocitrate (R01324, EC 4.2.1.3). Catalysed by aconitate hydratase A / 2-methylisocitrate dehydratase: MQE35_03195.
3. Isocitrate => 2-Oxoglutarate. Isocitrate + NADP+ <=> Oxalosuccinate + NADPH + H+ (R01899, EC 1.1.1.42). Catalysed by isocitrate dehydrogenase: MQE35_16305. Then: Oxalosuccinate <=> 2-Oxoglutarate + CO2 (R00268, EC 1.1.1.42). Catalysed by isocitrate dehydrogenase: MQE35_16305. Alternatively: Isocitrate + NADP+ <=> 2-Oxoglutarate + CO2 + NADPH + H+ (R00267, EC 1.1.1.42). Catalysed by isocitrate dehydrogenase: MQE35_16305.
4. 2-Oxoglutarate + Enzyme N6-(lipoyl)lysine => [Dihydrolipoyllysine-residue succinyltransferase] S-succinyldihydrolipoyllysine. 2-Oxoglutarate + Thiamin diphosphate <=> 3-Carboxy-1-hydroxypropyl-ThPP + CO2 (R00621, EC 1.2.4.2). Catalysed by 2-oxoglutarate dehydrogenase E1 component: MQE35_07045. Then: 3-Carboxy-1-hydroxypropyl-ThPP + Enzyme N6-(lipoyl)lysine <=> [Dihydrolipoyllysine-residue succinyltransferase] S-succinyldihydrolipoyllysine + Thiamin diphosphate (R03316, EC 1.2.4.2). Catalysed by 2-oxoglutarate dehydrogenase E1 component: MQE35_07045. Alternatively: 2-Oxoglutarate + Enzyme N6-(lipoyl)lysine <=> [Dihydrolipoyllysine-residue succinyltransferase] S-succinyldihydrolipoyllysine + CO2 (R01700, EC 1.2.4.2). Catalysed by 2-oxoglutarate dehydrogenase E1 component: MQE35_07045.
5. [Dihydrolipoyllysine-residue succinyltransferase] S-succinyldihydrolipoyllysine => Succinyl-CoA + Enzyme N6-(dihydrolipoyl)lysine. Succinyl-CoA + Enzyme N6-(dihydrolipoyl)lysine <=> CoA + [Dihydrolipoyllysine-residue succinyltransferase] S-succinyldihydrolipoyllysine (R02570, EC 2.3.1.61). Catalysed by 2-oxoglutarate dehydrogenase E2 component (dihydrolipoamide succinyltransferase): odhB (MQE35_07040), MQE35_14695.
6. Enzyme N6-(dihydrolipoyl)lysine => Enzyme N6-(lipoyl)lysine. Enzyme N6-(dihydrolipoyl)lysine + NAD+ <=> Enzyme N6-(lipoyl)lysine + NADH + H+ (R07618, EC 1.8.1.4). Catalysed by dihydrolipoyl dehydrogenase: lpdA (MQE35_00285), lpdA (MQE35_01695).
  Alternative to steps 4-5: 2-Oxoglutarate <=> Succinyl-CoA. 2 Reduced ferredoxin + Succinyl-CoA + CO2 + 2 H+ <=> 2 Oxidized ferredoxin + 2-Oxoglutarate + CoA (R01197, EC 1.2.7.11, 1.2.7.3). Catalysed by 2-oxoglutarate/2-oxoacid ferredoxin oxidoreductase subunit alpha: MQE35_17720; 2-oxoglutarate/2-oxoacid ferredoxin oxidoreductase subunit beta: MQE35_17715.
7. Succinyl-CoA <=> Succinate. ATP + Succinate + CoA <=> ADP + Orthophosphate + Succinyl-CoA (R00405, EC 6.2.1.5). Catalysed by succinyl-CoA synthetase alpha subunit: sucD (MQE35_17570); succinyl-CoA synthetase beta subunit: sucC (MQE35_15035).
8. Succinate <=> Fumarate. Quinone + Succinate <=> Hydroquinone + Fumarate (R02164, EC 1.3.5.1). Catalysed by succinate dehydrogenase flavoprotein subunit: MQE35_09145; succinate dehydrogenase iron-sulfur subunit: MQE35_09135; succinate dehydrogenase cytochrome b subunit: MQE35_09150.
9. Fumarate <=> (S)-Malate. (S)-Malate <=> Fumarate + H2O (R01082, EC 4.2.1.2). Catalysed by fumarate hydratase, class II: fumC (MQE35_16625).
10. (S)-Malate <=> Oxaloacetate. (S)-Malate + NAD+ <=> Oxaloacetate + NADH + H+ (R00342, EC 1.1.1.37). Catalysed by malate dehydrogenase: mdh (MQE35_12395).

Reaction sequence 3:
1. D-Fructose 6-phosphate + D-Glyceraldehyde 3-phosphate <=> D-Erythrose 4-phosphate + D-Xylulose 5-phosphate (R01067, EC 2.2.1.1). Catalysed by transketolase: MQE35_03100, MQE35_03110.
2. D-Erythrose 4-phosphate + D-Fructose 6-phosphate <=> Sedoheptulose 7-phosphate + D-Glyceraldehyde 3-phosphate. Sedoheptulose 7-phosphate + D-Glyceraldehyde 3-phosphate <=> D-Erythrose 4-phosphate + D-Fructose 6-phosphate (R08575, EC 2.2.1.2). Catalysed by transaldolase: fsa (MQE35_14580).
3. Sedoheptulose 7-phosphate + D-Glyceraldehyde 3-phosphate <=> D-Ribose 5-phosphate + D-Xylulose 5-phosphate (R01641, EC 2.2.1.1). Catalysed by transketolase: MQE35_03100, MQE35_03110.
4. D-Xylulose 5-phosphate <=> D-Ribulose 5-phosphate. D-Ribulose 5-phosphate <=> D-Xylulose 5-phosphate (R01529, EC 5.1.3.1). Catalysed by ribulose-phosphate 3-epimerase: rpe (MQE35_13830).
5. D-Ribulose 5-phosphate <=> D-Ribose 5-phosphate. D-Ribose 5-phosphate <=> D-Ribulose 5-phosphate (R01056, EC 5.3.1.6). Catalysed by ribose 5-phosphate isomerase B: rpiB (MQE35_08470).

Reaction sequence 4:
1. Acetyl-CoA + Oxaloacetate <=> Citrate. Reaction R00351 (MQE35_11790), as in step 1 of reaction sequence 2.
2. Citrate => cis-Aconitate. Reaction R01325 (MQE35_03195), as in step 2 of reaction sequence 2.
3. cis-Aconitate => Isocitrate. Reaction R01900 (MQE35_03195), as in step 2 of reaction sequence 2.
4. Isocitrate => Glyoxylate. Isocitrate <=> Succinate + Glyoxylate (R00479, EC 4.1.3.1). Catalysed by isocitrate/methylisocitrate lyase: aceA (MQE35_15400).
5. Acetyl-CoA + Glyoxylate <=> (S)-Malate. (S)-Malate + CoA <=> Acetyl-CoA + H2O + Glyoxylate (R00472, EC 2.3.3.9). Catalysed by malate synthase: aceB (MQE35_15395).
6. (S)-Malate <=> Oxaloacetate. Reaction R00342 (mdh), as in step 10 of reaction sequence 2.

Reaction sequence 5:
1. Glycine + Lipoylprotein <=> [Protein]-S8-aminomethyldihydrolipoyllysine + CO2 (R03425, EC 1.4.4.2). Catalysed by glycine cleavage system P protein (glycine dehydrogenase): gcvP (MQE35_11310).
2. [Protein]-S8-aminomethyldihydrolipoyllysine + Tetrahydrofolate <=> Dihydrolipoylprotein + 5,10-Methylenetetrahydrofolate + Ammonia (R04125, EC 2.1.2.10). Catalysed by glycine cleavage system T protein (aminomethyltransferase): gcvT (MQE35_14880).
3. Dihydrolipoylprotein => Lipoylprotein. Dihydrolipoylprotein + NAD+ <=> Lipoylprotein + NADH + H+ (R03815, EC 1.8.1.4). Catalysed by dihydrolipoyl dehydrogenase: lpdA.
4. From the substrate of step 2: Glycine + Tetrahydrofolate => Ammonia + 5,10-Methylenetetrahydrofolate. Glycine + Tetrahydrofolate + NAD+ <=> 5,10-Methylenetetrahydrofolate + Ammonia + CO2 + NADH + H+ (R01221, EC 1.4.1.27). Catalysed by glycine cleavage system P protein (glycine dehydrogenase): gcvP; dihydrolipoyl dehydrogenase: lpdA; glycine cleavage system T protein (aminomethyltransferase): gcvT; glycine cleavage system H protein: gcvH (MQE35_06720).

Reaction sequence 6:
1. Pyruvate + Thiamin diphosphate => 2-(alpha-Hydroxyethyl)thiamine diphosphate. Pyruvate + Thiamin diphosphate <=> 2-(alpha-Hydroxyethyl)thiamine diphosphate + CO2 (R00014, EC 1.2.4.1). Catalysed by pyruvate dehydrogenase E1 component subunit alpha: pdhA (MQE35_04340); pyruvate dehydrogenase E1 component subunit beta: MQE35_06065.
2. 2-(alpha-Hydroxyethyl)thiamine diphosphate + Enzyme N6-(lipoyl)lysine <=> [Dihydrolipoyllysine-residue acetyltransferase] S-acetyldihydrolipoyllysine + Thiamin diphosphate (R03270, EC 1.2.4.1). Catalysed by pyruvate dehydrogenase E1 component subunit alpha: pdhA; pyruvate dehydrogenase E1 component subunit beta: MQE35_06065.
3. [Dihydrolipoyllysine-residue acetyltransferase] S-acetyldihydrolipoyllysine => Acetyl-CoA + Enzyme N6-(dihydrolipoyl)lysine. Acetyl-CoA + Enzyme N6-(dihydrolipoyl)lysine <=> CoA + [Dihydrolipoyllysine-residue acetyltransferase] S-acetyldihydrolipoyllysine (R02569, EC 2.3.1.12). Catalysed by pyruvate dehydrogenase E2 component (dihydrolipoyllysine-residue acetyltransferase): MQE35_04335.
  Alternative to steps 1-3: Pyruvate => Acetyl-CoA. Pyruvate + CoA + NAD+ <=> Acetyl-CoA + CO2 + NADH + H+ (R00209, EC 1.2.1.104). Catalysed by pyruvate dehydrogenase E1 component subunit alpha: pdhA; pyruvate dehydrogenase E1 component subunit beta: MQE35_06065; dihydrolipoyl dehydrogenase: lpdA; pyruvate dehydrogenase E2 component (dihydrolipoyllysine-residue acetyltransferase): MQE35_04335. Alternatively: 2 Reduced ferredoxin + Acetyl-CoA + CO2 + 2 H+ <=> 2 Oxidized ferredoxin + Pyruvate + CoA (R01196, EC 1.2.7.1, 1.2.7.11). Catalysed by 2-oxoglutarate/2-oxoacid ferredoxin oxidoreductase subunit alpha: MQE35_17720; 2-oxoglutarate/2-oxoacid ferredoxin oxidoreductase subunit beta: MQE35_17715; pyruvate-ferredoxin/flavodoxin oxidoreductase: nifJ (MQE35_17730). Alternatively: Pyruvate + CoA + Oxidized flavodoxin <=> Acetyl-CoA + CO2 + Reduced flavodoxin (R10866, EC 1.2.8.1). Catalysed by pyruvate-ferredoxin/flavodoxin oxidoreductase: nifJ.
4. Enzyme N6-(dihydrolipoyl)lysine => Enzyme N6-(lipoyl)lysine. Reaction R07618 (lpdA), as in step 6 of reaction sequence 2.

Reaction sequence 7:
1. Acetyl-CoA <=> Acetyl phosphate. Acetyl-CoA + Orthophosphate <=> CoA + Acetyl phosphate (R00230, EC 2.3.1.8). Catalysed by phosphate acetyltransferase: pta (MQE35_14670).
2. Acetyl phosphate <=> Acetate. ATP + Acetate <=> ADP + Acetyl phosphate (R00315, EC 2.7.2.1). Catalysed by acetate kinase: MQE35_14665.

Reaction sequence 8:
1. (S)-Malate <=> Pyruvate + CO2. (S)-Malate + NADP+ <=> Pyruvate + CO2 + NADPH + H+ (R00216, EC 1.1.1.40). Catalysed by malate dehydrogenase (oxaloacetate-decarboxylating)(NADP+): MQE35_06735.
2. Pyruvate => Phosphoenolpyruvate. ATP + Pyruvate + Orthophosphate <=> AMP + Phosphoenolpyruvate + Diphosphate (R00206, EC 2.7.9.1). Catalysed by pyruvate, orthophosphate dikinase: ppdK (MQE35_05185).

Reaction sequence 9 (genes listed for only part of it):
1. CO2 + D-Ribulose 1,5-bisphosphate => 3-Phospho-D-glycerate. Reaction R00024. No gene is listed for this step.
2. 3-Phospho-D-glycerate <=> 3-Phospho-D-glyceroyl phosphate. Reaction R01512 (MQE35_08870), as in step 7 of reaction sequence 1.
3. 3-Phospho-D-glyceroyl phosphate <=> D-Glyceraldehyde 3-phosphate. Reaction R01061 (gap, MQE35_09970), as in step 6 of reaction sequence 1.
4. D-Glyceraldehyde 3-phosphate <=> Glycerone phosphate. Reaction R01015 (tpiA), as in step 5 of reaction sequence 1.
5. D-Glyceraldehyde 3-phosphate + Glycerone phosphate <=> D-Fructose 1,6-bisphosphate. Reaction R01068 (fbaA), as in step 4 of reaction sequence 1.
6. D-Fructose 1,6-bisphosphate => D-Fructose 6-phosphate. D-Fructose 1,6-bisphosphate + H2O <=> D-Fructose 6-phosphate + Orthophosphate (R00762, EC 3.1.3.11). Catalysed by fructose-1,6-bisphosphatase I: fbp (MQE35_03570).
7. D-Fructose 6-phosphate + D-Glyceraldehyde 3-phosphate <=> D-Erythrose 4-phosphate + D-Xylulose 5-phosphate. Reaction R01067 (MQE35_03100, MQE35_03110), as in step 1 of reaction sequence 3.
8. D-Erythrose 4-phosphate + Glycerone phosphate => Sedoheptulose 1,7-bisphosphate. Sedoheptulose 1,7-bisphosphate <=> Glycerone phosphate + D-Erythrose 4-phosphate (R01829, EC 4.1.2.13). Catalysed by fructose-bisphosphate aldolase, class II: fbaA.
9. From the product of step 7: D-Erythrose 4-phosphate + D-Fructose 6-phosphate <=> Sedoheptulose 7-phosphate + D-Glyceraldehyde 3-phosphate. Reaction R08575 (fsa), as in step 2 of reaction sequence 3.
10. From the product of step 8: Sedoheptulose 1,7-bisphosphate => Sedoheptulose 7-phosphate. Reaction R01845. No gene is listed for this step.
11. Sedoheptulose 7-phosphate + D-Glyceraldehyde 3-phosphate <=> D-Ribose 5-phosphate + D-Xylulose 5-phosphate. Reaction R01641 (MQE35_03100, MQE35_03110), as in step 3 of reaction sequence 3.
12. D-Ribose 5-phosphate <=> D-Ribulose 5-phosphate. Reaction R01056 (rpiB), as in step 5 of reaction sequence 3.
13. From the product of step 11: D-Xylulose 5-phosphate <=> D-Ribulose 5-phosphate. Reaction R01529 (rpe), as in step 4 of reaction sequence 3.
14. D-Ribulose 5-phosphate => D-Ribulose 1,5-bisphosphate. Reaction R01523. No gene is listed for this step.

Reaction sequence 10 (genes listed for only part of it):
1. D-Gluconic acid => 2-Dehydro-3-deoxy-D-gluconate. Reaction R01538. No gene is listed for this step.
2. 2-Dehydro-3-deoxy-D-gluconate => 2-Dehydro-3-deoxy-6-phospho-D-gluconate. ATP + 2-Dehydro-3-deoxy-D-gluconate <=> ADP + 2-Dehydro-3-deoxy-6-phospho-D-gluconate (R01541, EC 2.7.1.45). Catalysed by 2-dehydro-3-deoxygluconokinase: MQE35_00515, MQE35_03635, MQE35_07300.
3. 2-Dehydro-3-deoxy-6-phospho-D-gluconate <=> D-Glyceraldehyde 3-phosphate + Pyruvate (R05605, EC 4.1.2.14). Catalysed by 2-dehydro-3-deoxyphosphogluconate aldolase / (4S)-4-hydroxy-2-oxoglutarate aldolase: MQE35_00510, MQE35_03630, MQE35_07295.
4. D-Glyceraldehyde 3-phosphate <=> 3-Phospho-D-glyceroyl phosphate. Reaction R01061 (gap, MQE35_09970), as in step 6 of reaction sequence 1.
5. 3-Phospho-D-glyceroyl phosphate <=> 3-Phospho-D-glycerate. Reaction R01512 (MQE35_08870), as in step 7 of reaction sequence 1.

Reaction sequence 11 (genes listed for only part of it):
1. 3-Phospho-D-glycerate => 3-Phosphonooxypyruvate. 3-Phospho-D-glycerate + NAD+ <=> 3-Phosphonooxypyruvate + NADH + H+ (R01513, EC 1.1.1.95). Catalysed by D-3-phosphoglycerate dehydrogenase / 2-oxoglutarate reductase: MQE35_10610, MQE35_16860.
2. 3-Phosphonooxypyruvate => O-Phospho-L-serine. O-Phospho-L-serine + 2-Oxoglutarate <=> 3-Phosphonooxypyruvate + L-Glutamate (R04173, EC 2.6.1.52). Catalysed by phosphoserine aminotransferase: serC (MQE35_16865).
3. O-Phospho-L-serine => L-Serine. Reaction R00582. No gene is listed for this step.

Reaction sequence 12 (genes listed for only part of it):
1. Phosphoenolpyruvate => Oxaloacetate. Orthophosphate + Oxaloacetate <=> H2O + Phosphoenolpyruvate + CO2 (R00345, EC 4.1.1.31). Catalysed by phosphoenolpyruvate carboxylase: MQE35_07350, MQE35_17765.
2. Oxaloacetate <=> L-Aspartate. Reaction R00355. No gene is listed for this step.
3. L-Aspartate <=> Oxaloacetate. Reaction R00355. No gene is listed for this step.
4. Oxaloacetate => Phosphoenolpyruvate. ATP + Oxaloacetate <=> ADP + Phosphoenolpyruvate + CO2 (R00341, EC 4.1.1.49). Catalysed by phosphoenolpyruvate carboxykinase (ATP): pckA (MQE35_06760).

Further reactions:
  Acetyl-CoA => Malonyl-CoA. ATP + Acetyl-CoA + HCO3- <=> ADP + Orthophosphate + Malonyl-CoA (R00742, EC 6.4.1.2). Catalysed by acetyl-CoA carboxylase, biotin carboxylase subunit: accC (MQE35_08355); acetyl-CoA carboxylase carboxyl transferase subunit alpha: MQE35_03080; acetyl-CoA carboxylase carboxyl transferase subunit beta: accD (MQE35_13670); acetyl-CoA carboxylase biotin carboxyl carrier protein: accB (MQE35_08350).
  (R)-Methylmalonyl-CoA <=> Succinyl-CoA (R00833, EC 5.4.99.2). Catalysed by methylmalonyl-CoA mutase: MQE35_14420.
  Crotonoyl-CoA <=> (S)-3-Hydroxybutanoyl-CoA. (S)-3-Hydroxybutanoyl-CoA <=> Crotonoyl-CoA + H2O (R03026, EC 4.2.1.150). Catalysed by short-chain-enoyl-CoA hydratase: MQE35_09420.
  (S)-3-Hydroxybutanoyl-CoA <=> Acetoacetyl-CoA. (S)-3-Hydroxybutanoyl-CoA + NAD+ <=> Acetoacetyl-CoA + NADH + H+ (R01975, EC 1.1.1.35). Catalysed by 3-hydroxyacyl-CoA dehydrogenase: MQE35_00630.
  Acetoacetyl-CoA <=> Acetyl-CoA. 2 Acetyl-CoA <=> CoA + Acetoacetyl-CoA (R00238, EC 2.3.1.9). Catalysed by acetyl-CoA C-acetyltransferase: MQE35_01430.
  Hydrogen peroxide => Oxygen. 2 Hydrogen peroxide <=> Oxygen + 2 H2O (R00009, EC 1.11.1.6). Catalysed by catalase: MQE35_17210.
  Glycine => L-Serine. 5,10-Methylenetetrahydrofolate + Glycine + H2O <=> Tetrahydrofolate + L-Serine (R00945, EC 2.1.2.1). Catalysed by glycine hydroxymethyltransferase: MQE35_18060.
  Coenzyme M 7-mercaptoheptanoylthreonine-phosphate heterodisulfide => Coenzyme B + Coenzyme M. Coenzyme M 7-mercaptoheptanoylthreonine-phosphate heterodisulfide + Dihydromethanophenazine <=> Coenzyme B + Coenzyme M + Methanophenazine (R04540, EC 1.8.98.1). Catalysed by heterodisulfide reductase subunit D: MQE35_02645.
  Acetate => Acetyl-CoA. ATP + Acetate + CoA <=> AMP + Diphosphate + Acetyl-CoA (R00235, EC 6.2.1.1). Catalysed by acetyl-CoA synthetase: acs (MQE35_15435).
  10-Formyltetrahydrofolate => 5,10-Methenyltetrahydrofolate. 5,10-Methenyltetrahydrofolate + H2O <=> 10-Formyltetrahydrofolate + H+ (R01655, EC 3.5.4.9). Catalysed by methylenetetrahydrofolate dehydrogenase (NADP+) / methenyltetrahydrofolate cyclohydrolase: MQE35_11870.
  5,10-Methenyltetrahydrofolate => 5,10-Methylenetetrahydrofolate. 5,10-Methylenetetrahydrofolate + NADP+ <=> 5,10-Methenyltetrahydrofolate + NADPH (R01220, EC 1.5.1.5). Catalysed by methylenetetrahydrofolate dehydrogenase (NADP+) / methenyltetrahydrofolate cyclohydrolase: MQE35_11870.
  5,10-Methylenetetrahydrofolate => 5-Methyltetrahydrofolate. 5-Methyltetrahydrofolate + NAD+ <=> 5,10-Methylenetetrahydrofolate + NADH + H+ (R07168, EC 1.5.1.54). Catalysed by methylenetetrahydrofolate reductase (NADH): metF (MQE35_06005).
  Propanoyl-CoA => Propenoyl-CoA. Electron-transferring flavoprotein + Propanoyl-CoA <=> Reduced electron-transferring flavoprotein + Propenoyl-CoA (R04432, EC 1.3.8.1). Catalysed by butyryl-CoA dehydrogenase: MQE35_14095.
  L-Serine => O-Acetyl-L-serine. L-Serine + Acetyl-CoA <=> O-Acetyl-L-serine + CoA (R00586, EC 2.3.1.30). Catalysed by serine O-acetyltransferase: MQE35_18040.
  D-Ribose 5-phosphate <=> 5-Phospho-alpha-D-ribose 1-diphosphate. ATP + D-Ribose 5-phosphate <=> AMP + 5-Phospho-alpha-D-ribose 1-diphosphate (R01049, EC 2.7.6.1). Catalysed by ribose-phosphate pyrophosphokinase: MQE35_10465.
  (Z)-But-2-ene-1,2,3-tricarboxylate <=> (2S,3R)-3-Hydroxybutane-1,2,3-tricarboxylate. (2S,3R)-3-Hydroxybutane-1,2,3-tricarboxylate <=> (Z)-But-2-ene-1,2,3-tricarboxylate + H2O (R04425, EC 4.2.1.99). Catalysed by aconitate hydratase A / 2-methylisocitrate dehydratase: MQE35_03195.
  Butanoyl-CoA => Crotonoyl-CoA. Butanoyl-CoA + FAD <=> FADH2 + Crotonoyl-CoA (R01175, EC 1.3.8.1). Catalysed by butyryl-CoA dehydrogenase: MQE35_14095.
  (S)-3-Hydroxybutanoyl-CoA <=> Acetoacetyl-CoA. (S)-3-Hydroxybutanoyl-CoA + NADP+ <=> Acetoacetyl-CoA + NADPH + H+ (R01976, EC 1.1.1.157). Catalysed by 3-hydroxybutyryl-CoA dehydrogenase: MQE35_18160.
  D-Glyceraldehyde 3-phosphate => 3-Phospho-D-glycerate. D-Glyceraldehyde 3-phosphate + NADP+ + H2O <=> 3-Phospho-D-glycerate + NADPH + H+ (R01058, EC 1.2.1.9). Catalysed by glyceraldehyde-3-phosphate dehydrogenase (NADP+): MQE35_00025.
  2-Oxoglutarate => Succinyl-CoA. 2-Oxoglutarate + CoA + NAD+ <=> Succinyl-CoA + CO2 + NADH + H+ (R08549, EC 1.2.1.105). Catalysed by 2-oxoglutarate dehydrogenase E1 component: MQE35_07045; dihydrolipoyl dehydrogenase: lpdA; 2-oxoglutarate dehydrogenase E2 component (dihydrolipoamide succinyltransferase): odhB, MQE35_14695.
  alpha-D-Glucose 6-phosphate <=> beta-D-Fructose 6-phosphate (R02740, EC 5.3.1.9). Catalysed by glucose-6-phosphate isomerase: pgi.
  L-Serine => Ammonia + Pyruvate. L-Serine <=> Pyruvate + Ammonia (R00220, EC 4.3.1.19). Catalysed by threonine dehydratase: ilvA (MQE35_00030).
  Links beta-D-Glucose and D-Glucono-1,5-lactone. beta-D-Glucose + NAD+ <=> D-Glucono-1,5-lactone + NADH + H+ (R01520, EC 1.1.1.47). Catalysed by glucose 1-dehydrogenase: MQE35_13420.
  Links beta-D-Glucose and D-Glucono-1,5-lactone. beta-D-Glucose + NADP+ <=> D-Glucono-1,5-lactone + NADPH + H+ (R01521, EC 1.1.1.47). Catalysed by glucose 1-dehydrogenase: MQE35_13420.

Name of this pathway: Carbon metabolism - Abyssalbus ytuae
KEGG pathway fbm01200
Class: Pathway map

Carbon metabolism is the most basic aspect of life. This map presents an overall view of central carbon metabolism, where the number of carbons is shown for each compound denoted by a circle, excluding a cofactor (CoA, CoM, THF, or THMPT) that is replaced by an asterisk. The map contains carbon utilization pathways of glycolysis (map00010), pentose phosphate pathway (map00030), and citrate cycle (map00020), and six known carbon fixation pathways (map00710 and map00720) as well as some pathways of methane metabolism (map00680). The six carbon fixation pathways are: (1) reductive pentose phosphate cycle (Calvin cycle) in plants and cyanobacteria that perform oxygenic photosynthesis, (2) reductive citrate cycle in photosynthetic green sulfur bacteria and some chemolithoautotrophs, (3) 3-hydroxypropionate bi-cycle in photosynthetic green nonsulfur bacteria, two variants of 4-hydroxybutyrate pathways in Crenarchaeota called (4) hydroxypropionate-hydroxybutyrate cycle and (5) dicarboxylate-hydroxybutyrate cycle, and (6) reductive acetyl-CoA pathway in methanogenic bacteria.

Modules complete in this genome:
  Citrate cycle, first carbon oxidation, oxaloacetate => 2-oxoglutarate (M00010)
  Citrate cycle, second carbon oxidation, 2-oxoglutarate => oxaloacetate (M00011)
  Glyoxylate cycle (M00012)
  Glycolysis, core module involving three-carbon compounds (M00002)
  PRPP biosynthesis, ribose-5P => PRPP (M00005)
  Glycolysis (Embden-Meyerhof pathway), glucose => pyruvate (M00001)
  Pentose phosphate pathway, non-oxidative phase, fructose-6P => ribose-5P (M00007)
  Citrate cycle (TCA cycle, Krebs cycle) (M00009)
  Glycine cleavage system (M00621)
  Phosphate acetyltransferase-acetate kinase pathway, acetyl-CoA => acetate (M00579)
  CAM (Crassulacean acid metabolism), dark (M00168)
  Pyruvate oxidation, pyruvate => acetyl-CoA (M00307)
  CAM (Crassulacean acid metabolism), light (M00169)
